One subsystem of halo_metacycmodel_80 (Halo-GEM), a genome-scale metabolic model of an organism that the file does not name: 4 reactions and 6 genes.

1. alanine racemase, EC 5.1.1.1
   L-alanine <=> D-alanine  (system)
   Genes: g0499 or g0995

2. alanine aminotransferase;alanine:2-oxoglutarate aminotransferase;alanine transaminase;glutamatemdashpyruvate aminotransferase;L-alanine:2-oxoglutarate aminotransferase, EC 2.6.1.2
   2-oxoglutarate + L-alanine <=> L-glutamate + pyruvate  (system)
   Genes: g3101

3. pyruvate kinase, EC 2.7.1.40
   ADP + phosphoenolpyruvate + H+ => ATP + pyruvate  (system)
   Genes: g1087 or g3400

4. malate dehydrogenase;malate dehydrogenase (NAD-linked);malate dehydrogenase (NAD), EC 1.1.1.37
   (S)-malate + NAD+ <=> NADH + oxaloacetate + H+  (system)
   Genes: g0610

Subsystem: anaerobic energy metabolism (invertebrates, cytosol)